AUG15_reduced_model_CF_ZeLa_P2_Bio145 (LewisLabUCSD/iCHO3K): NAD METABOLISM
Organism: an organism or community that the file does not name
25 reactions and 38 genes.

- h2o + NADH -> (R)-Nadhx(2-) in the mitochondrion. glyceraldehyde-3-phosphate dehydrogenase (NADH Repair), encoded by Gapdh.
- (R)-Nadhx(2-) -> (6s)-6-beta-hydroxy-1,4,5,6-tetrahydronicotinamide-adenine dinucleotide in the mitochondrion. NAD(P)h_x epimerase, encoded by Naxe.
- atp c10h12n5o13p3 + (6s)-6-beta-hydroxy-1,4,5,6-tetrahydronicotinamide-adenine dinucleotide -> H+ + NADH + adp c10h12n5o10p2 + phosphate in the mitochondrion. NAD(P)h_x dehydratase, encoded by Naxd.
- h2o + NADPH -> (R)-Nadphx in the mitochondrion. glyceraldehyde-3-phosphate dehydrogenase (NADPH Repair), encoded by Gapdh.
- (R)-Nadphx -> (S)-Nadphx in the mitochondrion. NAD(P)h_x epimerase, encoded by Naxe.
- atp c10h12n5o13p3 + (S)-Nadphx -> H+ + NADPH + adp c10h12n5o10p2 + phosphate in the mitochondrion. NAD(P)h_x dehydratase, encoded by Naxd.
- NAD+ + atp c10h12n5o13p3 -> H+ + NADP+ + adp c10h12n5o10p2 in the mitochondrion. NAD kinase, mitochondrial (EC 2.7.1.23), encoded by Nadk2.
- NAD+ + dgtp c10h12n5o13p3 <-> H+ + NADP+ + dgdp c10h12n5o10p2 in the cytosol. BiGGRxn81, encoded by Nadk2.
- h2o + NADP+ <-> NAD+ + phosphate in the mitochondrion. BiGGRxn72, encoded by Ctdspl2 or Inpp5f or LOC100758638 or Ptpdc1 or Pxylp1 or Sgpp2 or Sacm1l or Fig4 or Plpp6 or LOC107977536 or LOC107977589.
- h2o + NADP+ -> NAD+ + phosphate in the cytosol. Acid Phosphatase, encoded by Noct or Acp3.
- NAD+ + protein-l-arginine -> H+ + protein-omega-n-(adenosine-5'-diphosphate-d-ribosyl)-l-arginine + nicotinamide in the cytosol. NAD+:Protein-L-Arginine ADP-D-Ribosyltransferase, encoded by Sirt6 or Art4 or Art1 or Art5.
- H+ + 5-phospho-alpha-d-ribose 1-diphosphate + nicotinamide -> diphosphate + nmn c11h14n2o8p in the cytosol. NMN synthetase (EC 2.4.2.12), encoded by Nampt.
- atp c10h12n5o13p3 + H+ + nmn c11h14n2o8p <-> diphosphate + NAD+ in the cytosol. Nicotinamide-Nucleotide Adenylyltransferase, encoded by Nmnat3 or Nmnat2 or Nmnat2.
- phosphate + n ribosylnicotinamide c11h15n2o5 <-> H+ + alpha-d-ribose 1-phosphate + nicotinamide in the cytosol. purine-nucleoside phosphorylase (EC 2.4.2, 2.4.2.1), encoded by Pnp.
- H+ + alpha-d-ribose 1-phosphate + nicotinate -> phosphate + nicotinate d-ribonucleoside in the cytosol. nucleotide phosphatase (EC 2.4.2.1), encoded by Pnp.
- atp c10h12n5o13p3 + nicotinate d-ribonucleoside -> H+ + adp c10h12n5o10p2 + nicotinate d-ribonucleotide in the cytosol. Nicotinate D-Ribonucleoside Kinase (EC 2.7.1.173), no gene assigned.
- atp c10h12n5o13p3 + h2o + 5-phospho-alpha-d-ribose 1-diphosphate + nicotinate <-> diphosphate + phosphate + adp c10h12n5o10p2 + nicotinate d-ribonucleotide in the cytosol. nicotinate phosphoribosyltransferase, encoded by Naprt.
- atp c10h12n5o13p3 + H+ + nicotinate d-ribonucleotide -> diphosphate + deamino-nad+ in the cytosol. Nicotinate-Nucleotide Adenylyltransferase (EC 2.7.7.1, 2.7.7.18), encoded by Nmnat3 or Nmnat2 or Nmnat2 or Nmnat1.
- h2o + deamino-nad+ -> amp c10h12n5o7p + 2 H+ + nicotinate d-ribonucleotide in the cytosol. Deamino-NAD+ nucleotidohydrolase Nicotinate and nicotinamide metabolism EC:3.6.1.9 (EC 3.6.1.22), encoded by Enpp1 or Enpp3.
- h2o + nicotinate d-ribonucleotide -> phosphate + nicotinate d-ribonucleoside in the cytosol. Nicotinate D-Ribonucleotide Phosphohydrolase (EC 3.1.3.-, 3.1.3.5), encoded by Nt5e or Nt5c2 or Nt5c1a or Nt5c or Nt5c1b or Nt5c3a.
- atp c10h12n5o13p3 + NAD+ -> H+ + NADP+ + adp c10h12n5o10p2 in the cytosol. NAD kinase (EC 2.7.1.23), encoded by Nadk.
- H+ + atp c10h12n5o13p3 + nmn c11h14n2o8p -> NAD+ + diphosphate in the mitochondrion. Nicotinamide-Nucleotide Adenylyltransferase, Mitochondrial (EC 2.7.7.1, 2.7.7.18), encoded by Nmnat3.
- H+ + atp c10h12n5o13p3 + nmn c11h14n2o8p -> diphosphate + NAD+ in the nucleus. nicotinamide-nucleotide adenylyltransferase (EC 2.7.7.1, 2.7.7.18), encoded by Nmnat1 or Nmnat2.
- H+ + atp c10h12n5o13p3 + nicotinate d-ribonucleotide -> diphosphate + deamino-nad+ in the mitochondrion. Nicotinate-Nucleotide Adenylyltransferase, Mitochondrial (EC 2.7.7.1, 2.7.7.18), encoded by Nmnat3.
- atp c10h12n5o13p3 + n ribosylnicotinamide c11h15n2o5 -> H+ + adp c10h12n5o10p2 + nmn c11h14n2o8p in the cytosol. ribosylnicotinamide kinase (EC 2.7.1.22), encoded by LOC100751894 or Nmrk2.

Genes: Gapdh, Nadk2, Naxe, Naxd, Ctdspl2, Inpp5f, LOC100758638, Ptpdc1, Pxylp1, Sgpp2, Sacm1l, Fig4, Plpp6, LOC107977536, LOC107977589, Enpp1, Enpp3, Noct, Acp3, Sirt6, Art4, Art1, Art5, Naprt, Nadk, Nmnat3, Nmnat1, Nmnat2, Nampt, Pnp, Nt5e, Nt5c2, Nt5c1a, Nt5c, Nt5c1b, Nt5c3a, LOC100751894, Nmrk2